Cardiolipin Biosynthesis CL(10:0/a-15:0/18:2(9Z,11Z)/i-24:0) (SMP0179667)

Organism: Homo sapiens
Category: Metabolic

Description
Cardiolipin (CL) is an important component of the inner mitochondrial membrane where it constitutes about 20% of the total lipid composition. It is essential for the optimal function of numerous enzymes that are involved in mitochondrial energy metabolism (Wikipedia). Cardiolipin biosynthesis occurs mainly in the mitochondria, but there also exists an alternative synthesis route for CDP-diacylglycerol that takes place in the endoplasmic reticulum. This second route may supplement this pathway. All membrane-localized enzymes are coloured dark green in the image. First, dihydroxyacetone phosphate (or glycerone phosphate) from glycolysis is used by the cytosolic enzyme glycerol-3-phosphate dehydrogenase [NAD(+)] to synthesize sn-glycerol 3-phosphate. Second, the mitochondrial outer membrane enzyme glycerol-3-phosphate acyltransferase esterifies an acyl-group to the sn-1 position of sn-glycerol 3-phosphate to form 1-acyl-sn-glycerol 3-phosphate (lysophosphatidic acid or LPA). Third, the enzyme 1-acyl-sn-glycerol-3-phosphate acyltransferase converts LPA into phosphatidic acid (PA or 1,2-diacyl-sn-glycerol 3-phosphate) by esterifying an acyl-group to the sn-2 position of the glycerol backbone. PA is then transferred to the inner mitochondrial membrane to continue cardiolipin synthesis. Fourth, magnesium-dependent phosphatidate cytidylyltransferase catalyzes the conversion of PA into CDP-diacylglycerol. Fifth, CDP-diacylglycerol--glycerol-3-phosphate 3-phosphatidyltransferase synthesizes phosphatidylglycerophosphate (PGP). Sixth, phosphatidylglycerophosphatase and protein-tyrosine phosphatase dephosphorylates PGP to form phosphatidylglycerol (PG). Last, cardiolipin synthase catalyzes the synthesis of cardiolipin by transferring a phosphatidyl group from a second CDP-diacylglycerol to PG. It requires a divalent metal cation cofactor.

Proteins
Glycerol-3-phosphate dehydrogenase [NAD(+)], cytoplasmic (GPD1, P21695); 1-Acyl-sn-glycerol-3-phosphate acyltransferase epsilon (AGPAT5, Q9NUQ2); Phosphatidate cytidylyltransferase 2 (CDS2, O95674); CDP-diacylglycerol--glycerol-3-phosphate 3-phosphatidyltransferase, mitochondrial (PGS1, Q32NB8); Phosphatidylglycerophosphatase and protein-tyrosine phosphatase 1 (PTPMT1, Q8WUK0); Cardiolipin synthase (CRLS1, Q9UJA2); Glycerol-3-phosphate acyltransferase

Genes in the diagram
GPAM

Metabolites
Anteisopentadecanoyl-CoA; CDP-DG(18:2(9Z,11Z)/i-24:0); Coenzyme A; Cytidine monophosphate; Cytidine triphosphate; Decanoyl-CoA; Dihydroxyacetone phosphate; Glycerol 3-phosphate; Hydrogen Ion; LysoPA(10:0/0:0); NAD; NADH; PA(10:0/a-15:0); PG(16:0/16:0); Phosphate; Pyrophosphate; Water

Reactions among these elements
1. Dihydroxyacetone phosphate + NADH => Glycerol 3-phosphate + NAD; catalyst: Glycerol-3-phosphate dehydrogenase [NAD(+)], cytoplasmic (GPD1)
2. Decanoyl-CoA + Glycerol 3-phosphate => Coenzyme A + LysoPA(10:0/0:0); catalyst: Glycerol-3-phosphate acyltransferase (GPAM), glycerol-3-phosphate acyltransferase
3. LysoPA(10:0/0:0) + Anteisopentadecanoyl-CoA => Coenzyme A + PA(10:0/a-15:0); catalyst: 1-Acyl-sn-glycerol-3-phosphate acyltransferase epsilon

References
PMID 16678169, PMID 21173190, PMID 22409430, PMID 18238778, PMID 24549054, PMID 7772607, PMID 14702039, PMID 17974005